Inositol phosphate metabolism in Escherichia coli KTE168
Subsystem of AGORA2 Escherichia coli KTE168, a genome-scale metabolic model of Escherichia coli KTE168, version 2.01. It holds 11 reactions and 10 genes.

- H2O + 1-phosphatidyl-1D-myo-inositol 3,4-bisphosphate(5-) -> 1-phosphatidyl-1D-myo-inositol 3-phosphate(3-) + phosphate in the cytosol. 1-Phosphatidyl-1D-Myo-Inositol-3, 4-Bisphosphate 4-Phosphohydrolase (EC 3.1.3.66), encoded by WKO_RS01800.
- H2O + 1-phosphatidyl-1D-myo-inositol 3,4-bisphosphate(5-) -> 1-phosphatidyl-1D-myo-inositol 4-phosphate(3-) + phosphate in the cytosol. Phosphatidylinositol-3, 4, 5-Trisphosphate 3-Phosphatase (EC 3.1.3.67), encoded by WP_000106820.1.
- ATP + 1-phosphatidyl-1D-myo-inositol 4-phosphate(3-) <-> ADP + H+ + phosphatidylinositol 4,5-bisphosphate in the cytosol. ATP:1-phosphatidyl-1D-myo-inositol-4-phosphate 5-phosphotransferase, encoded by WP_000818618.1 or WP_000193393.1.
- H2O + 1-phosphatidyl-1D-myo-inositol 3,4,5-trisphosphate(7-) <-> phosphatidylinositol 4,5-bisphosphate + phosphate in the cytosol. Phosphatidylinositol-3,4,5-trisphosphate 3-phosphohydrolase, encoded by WP_000491483.1.
- H2O + 1D-myo-Inositol 1,3-bisphosphate -> 1D-myo-inositol 1-phosphate(2-) + phosphate in the cytosol. Inositol-1, 3-Bisphosphate 3-Phosphatase (EC 3.1.3.64), encoded by WP_000106820.1.
- H2O + 1D-myo-inositol 1-phosphate(2-) -> myo-inositol + phosphate in the cytosol. Myo-Inositol 1-Phosphatase (EC 3.1.3.25), encoded by WKO_RS10635.
- ATP + 1D-myo-inositol 1,4,5-trisphosphate(6-) -> ADP + H+ + 1D-myo-inositol 1,3,4,5-tetrakisphosphate(8-) in the cytosol. Inositol-1, 4, 5-Trisphosphate 3-Kinase, encoded by WKO_RS18420 or WP_000570557.1.
- H2O + 1D-myo-Inositol 3,4-bisphosphate -> 1D-myo-inositol 3-phosphate(2-) + phosphate in the cytosol. Inositol-3, 4-Bisphosphate 4-Phosphatase (EC 3.1.3.66), encoded by WKO_RS01800.
- H2O + 1D-myo-inositol 3-phosphate(2-) -> myo-inositol + phosphate in the cytosol. Myo-Inositol 3-Phosphatase (EC 3.1.3.25), encoded by WKO_RS10635.
- H2O + 1D-myo-inositol 4-phosphate(2-) -> myo-inositol + phosphate in the cytosol. Myo-Inositol 4-Phosphatase (EC 3.1.3.25), encoded by WKO_RS10635.
- H2O + myo-inositol hexakisphosphate(12-) <-> myo-inositol 1,3,4,5,6-pentakisphosphate(10-) + phosphate in the cytosol. myo-Inositol-hexakisphosphate 6-phosphohydrolase, encoded by WP_001132964.1 or WKO_RS23570.